A KEGG organism pathway
Organism: Megalobrama amblycephala (Wuchang bream) (Eukaryotes > Animals > Fishes > Cypriniformes) (part 12 of 14)
Derived from the reference map by orthology, which does not show that the pathway is active here.

[Further reactions]
R-S-Glutathione <=> R-S-Cysteinylglycine. R-S-Glutathione + H2O <=> R-S-Cysteinylglycine + L-Glutamate (R03916, EC 2.3.2.2). Catalysed by gamma-glutamyltranspeptidase / glutathione hydrolase: 125260429, si:ch73-337l15.2; gamma-glutamyltranspeptidase / glutathione hydrolase / leukotriene-C4 hydrolase: ggt5b, ggt1b, 125271107, 125271570, 125271571, ggt5a, ggt1a.
R-S-Cysteinylglycine <=> S-Substituted L-cysteine. R-S-Cysteinylglycine + H2O <=> S-Substituted L-cysteine + Glycine (R04951, EC 3.4.11.1, 3.4.11.2). Catalysed by leucyl aminopeptidase: 125280140, 125280142; aminopeptidase N: anpepb.1, 125246900, anpepla, anpepa; cytosol aminopeptidase: lap3.
S-Substituted L-cysteine <=> S-Substituted N-acetyl-L-cysteine. Acetyl-CoA + S-Substituted L-cysteine <=> CoA + S-Substituted N-acetyl-L-cysteine (R04950, EC 2.3.1.80). Catalysed by N-acetyltransferase 8: nat8l2 (125273353), 125276750, nat8 (125276751).
Glutathione disulfide <=> Glutathione. 2 Glutathione + NADP+ <=> Glutathione disulfide + NADPH + H+ (R00115, EC 1.8.1.7). Catalysed by glutathione reductase (NADPH): gsr (125259141).
Glutathione <=> 5-Oxoproline + Cys-Gly. Glutathione <=> Cys-Gly + 5-Oxoproline (R11861, EC 4.3.2.7). Catalysed by glutathione-specific gamma-glutamylcyclotransferase: chac2 (125255341), chac1 (125277950).
Glutathione disulfide <=> Glutathione. Hydrogen peroxide + 2 Glutathione <=> Glutathione disulfide + 2 H2O (R00274, EC 1.11.1.9). Catalysed by glutathione peroxidase: gpx9 (125255798), gpx1a (125256273), gpx3 (125259260), gpx7 (125260592), gpx2 (125268195), gpx1b (125273431), gpx8 (125280084).
Glutathione disulfide <=> Glutathione. Insulin + 2 Glutathione <=> Reduced insulin + Glutathione disulfide (R02824, EC 1.8.4.2). Catalysed by protein-disulfide reductase (glutathione): txndc12 (125251014).
Glutathione disulfide <=> Glutathione. Lipid hydroperoxide + 2 Glutathione <=> Lipid + Glutathione disulfide + 2 H2O (R03167, EC 1.11.1.12). Catalysed by phospholipid-hydroperoxide glutathione peroxidase: gpx4b (125251077), gpx4a (125252116).
Glutathione disulfide <=> Glutathione. Protein dithiol + Glutathione disulfide <=> Protein disulfide + 2 Glutathione (R03915, EC 1.8.4.2). Catalysed by protein-disulfide reductase (glutathione): txndc12.
Glutathione disulfide <=> Glutathione. 2 Glutathione + ROOH <=> Glutathione disulfide + H2O + ROH (R12578, EC 1.11.1.27). Catalysed by peroxiredoxin 6: 125250040, 125250825, prdx6.
Lc4Cer <=> 3'-isoLM1. CMP-N-acetylneuraminate + Lc4Cer <=> CMP + 3'-isoLM1 (R06153, EC 2.4.3.6). Catalysed by N-acetyllactosaminide alpha-2,3-sialyltransferase (sialyltransferase 6): st3gal3b (125251442), st3gal3a (125274097); beta-galactoside alpha-2,3-sialyltransferase (sialyltransferase 4C): st3gal4 (125254605).
Paragloboside <=> nLc5Cer. UDP-N-acetyl-D-glucosamine + Paragloboside <=> UDP + nLc5Cer (R05975, EC 2.4.1.149). Catalysed by N-acetyllactosaminide beta-1,3-N-acetylglucosaminyltransferase: si:dkey-175m17.6 (125253396), b3gnt2b (125268770), b3gnt2a (125271830), si:dkey-160o24.3 (125275651); beta-1,3-N-acetylglucosaminyltransferase 3: 125279505, 125280378, 125280419, 125280600.
nLc5Cer <=> nLc6Cer. UDP-D-galactose + nLc5Cer <=> UDP + nLc6Cer (R06033, EC 2.4.1.-). Catalysed by beta-1,4-galactosyltransferase 1: b4galt1l, b4galt1; beta-1,4-galactosyltransferase 3: si:dkey-199f5.8, b4galt3; beta-1,4-galactosyltransferase 4: b4galt4.
IV2Fuc-nLc4Cer <=> III3,IV2Fuc-nLc4Cer. GDP-L-fucose + IV2Fuc-nLc4Cer <=> GDP + III3,IV2Fuc-nLc4Cer (R06095, EC 2.4.1.152). Catalysed by 4-galactosyl-N-acetylglucosaminide 3-alpha-L-fucosyltransferase: 125263849, fut9a (125268489).
Paragloboside <=> III3Fuc-nLc4Cer. GDP-L-fucose + Paragloboside <=> GDP + III3Fuc-nLc4Cer (R06025, EC 2.4.1.152). Catalysed by 4-galactosyl-N-acetylglucosaminide 3-alpha-L-fucosyltransferase: 125263849, fut9a.
Dolichyl diphosphate <=> Dolichyl phosphate. Dolichyl diphosphate + H2O <=> Dolichyl phosphate + Orthophosphate (R01004, EC 3.6.1.43). Catalysed by dolichyldiphosphatase: dolpp1 (125252742).
Peptide <=> L-Proline. Peptide + H2O <=> L-Proline + Peptide (R00135, EC 3.4.11.5). Catalysed by cytosol aminopeptidase: lap3.
Pyridoxal <=> Pyridoxal phosphate. Pyridoxal phosphate + H2O <=> Pyridoxal + Orthophosphate (R00173, EC 3.1.3.74). Catalysed by pyridoxal phosphatase: 125262472; pyridoxal phosphate phosphatase PHOSPHO2: phospho2.
P1,P3-Bis(5'-adenosyl) triphosphate <=> ADP. P1,P3-Bis(5'-adenosyl) triphosphate + H2O <=> ADP + AMP (R00187, EC 3.6.1.29). Catalysed by bis(5'-adenosyl)-triphosphatase: fhit (125257194); ectonucleotide pyrophosphatase/phosphodiesterase family member 4: enpp4 (125268311).
4-Hydroxy-2-oxoglutarate <=> Glyoxylate. 4-Hydroxy-2-oxoglutarate <=> Pyruvate + Glyoxylate (R00470, EC 4.1.3.16). Catalysed by 4-hydroxy-2-oxoglutarate aldolase: hoga1.
L-Asparagine <=> L-Aspartate. L-Asparagine + H2O <=> L-Aspartate + Ammonia (R00485, EC 3.5.1.1). Catalysed by L-asparaginase / beta-aspartyl-peptidase: si:dkey-103j14.5 (125276858), asrgl1 (125276957).
L-Asparagine <=> L-Aspartate. ATP + L-Aspartate + L-Glutamine + H2O <=> AMP + Diphosphate + L-Asparagine + L-Glutamate (R00578, EC 6.3.5.4). Catalysed by asparagine synthase (glutamine-hydrolysing): asns (125274727).
ITP <=> IDP. ITP + H2O <=> IDP + Orthophosphate (R00719, EC 3.6.1.5). Catalysed by apyrase: entpd3, 125249132, entpd1, entpd8.
IDP <=> IMP. IDP + H2O <=> IMP + Orthophosphate (R00961, EC 3.6.1.5, 3.6.1.6, 3.6.1.64). Catalysed by apyrase: entpd3, 125249132, entpd1, entpd8; ectonucleoside triphosphate diphosphohydrolase 5/6: entpd6, entpd5a; soluble calcium-activated nucleotidase 1: cant1a, cant1b; ectonucleoside triphosphate diphosphohydrolase 4: entpd4; U8 snoRNA-decapping enzyme: zgc:103759 (125260652).
ITP <=> IMP. ITP + H2O <=> IMP + Diphosphate (R00720, EC 3.6.1.66). Catalysed by XTP/dITP diphosphohydrolase: itpa.
ITP <=> IDP. ATP + IDP <=> ADP + ITP (R00722, EC 2.7.4.6). Catalysed by nucleoside-diphosphate kinase: nme2a, nme4, nme7, 125274645, nme6, nme3; adenylate/nucleoside-diphosphate kinase: ak9.
Ethanol <=> Acetaldehyde. Ethanol + NADP+ <=> Acetaldehyde + NADPH + H+ (R00746, EC 1.1.1.2). Catalysed by alcohol dehydrogenase (NADP+): akr1a1a, akr1a1b.
Ethanol <=> Acetaldehyde. Ethanol + NAD+ <=> Acetaldehyde + NADH + H+ (R00754, EC 1.1.1.1). Catalysed by S-(hydroxymethyl)glutathione dehydrogenase / alcohol dehydrogenase: adh5, 125259075, 125259077, adh8a, 125276549.
D-Sorbitol <=> D-Fructose. D-Sorbitol + NAD+ <=> D-Fructose + NADH + H+ (R00875, EC 1.1.1.14). Catalysed by L-iditol 2-dehydrogenase: sord.
P1,P4-Bis(5'-uridyl) tetraphosphate <=> UTP. P1,P4-Bis(5'-uridyl) tetraphosphate + H2O <=> UTP + UMP (R00969, EC 3.6.1.17). Catalysed by bis(5'-nucleosidyl)-tetraphosphatase: nudt2.
Dolichyl phosphate D-mannose <=> GDP-mannose + Dolichyl phosphate. GDP-mannose + Dolichyl phosphate <=> GDP + Dolichyl phosphate D-mannose (R01009, EC 2.4.1.83). Catalysed by dolichol-phosphate mannosyltransferase: dpm1 (125260541); dolichol phosphate-mannose biosynthesis regulatory protein: dpm2; dolichol-phosphate mannosyltransferase subunit 3: dpm3 (125275526).
D-Ribose <=> D-Ribose 5-phosphate. ATP + D-Ribose <=> ADP + D-Ribose 5-phosphate (R01051, EC 2.7.1.15). Catalysed by ribokinase: rbks (125269159).
ADP-ribose <=> D-Ribose 5-phosphate. ADP-ribose + H2O <=> AMP + D-Ribose 5-phosphate (R01054, EC 3.6.1.13, 3.6.1.53). Catalysed by manganese-dependent ADP-ribose/CDP-alcohol diphosphatase: adprm (125255884); ADP-ribose diphosphatase / 8-oxo-dGDP phosphatase / ADP-D-ribose pyrophosphorylase: nudt5 (125245400); ADP-ribose diphosphatase: nudt9 (125275455).
Histamine <=> L-Histidine. L-Histidine <=> Histamine + CO2 (R01167, EC 4.1.1.22). Catalysed by histidine decarboxylase: hdc (125254730).
P1,P4-Bis(5'-guanosyl) tetraphosphate <=> GTP. P1,P4-Bis(5'-guanosyl) tetraphosphate + H2O <=> GTP + GMP (R01232, EC 3.6.1.17). Catalysed by bis(5'-nucleosidyl)-tetraphosphatase: nudt2.
2-Oxosuccinamate <=> Oxaloacetate. 2-Oxosuccinamate + H2O <=> Oxaloacetate + Ammonia (R00348, EC 3.5.1.3). Catalysed by omega-amidase: nit2.
Acyl-[acyl-carrier protein] <=> trans-2,3-Dehydroacyl-[acyl-carrier protein]. Acyl-[acyl-carrier protein] + NADP+ <=> trans-2,3-Dehydroacyl-[acyl-carrier protein] + NADPH + H+ (R01404, EC 1.3.1.-). Catalysed by fatty acid synthase, animal type: fasn; mitochondrial enoyl-[acyl-carrier protein] reductase / trans-2-enoyl-CoA reductase: mecr, 125278842.
D-Xylose <=> D-Xylonolactone. D-Xylose + NADP+ <=> D-Xylonolactone + NADPH + H+ (R01430, EC 1.1.1.179). Catalysed by dihydrodiol dehydrogenase / D-xylose 1-dehydrogenase (NADP): dhdh.1 (125254692), dhdh.2 (125254746).
D-Xylose <=> Xylitol. Xylitol + NADP+ <=> D-Xylose + NADPH + H+ (R01431, EC 1.1.1.21). Catalysed by aldehyde reductase: akr1b1.2.
Cob(I)alamin <=> Cobamide coenzyme. ATP + Cob(I)alamin <=> Triphosphate + Cobamide coenzyme (R01492, EC 2.5.1.17). Catalysed by cob(I)alamin adenosyltransferase: mmab.
Deoxycytidine <=> dCMP. dCMP + H2O <=> Deoxycytidine + Orthophosphate (R01664, EC 3.1.3.5, 3.1.3.89). Catalysed by 5'-nucleotidase: 125247727, 125255788, 125256846, nt5c1ab, nt5c2b, nt5c1aa, nt5c2a, 125277088, nt5c1bb; 5'-deoxynucleotidase: hddc2; 5'-nucleotidase: nt5e, 125277735.
Deoxycytidine <=> dCMP. ATP + Deoxycytidine <=> ADP + dCMP (R01666, EC 2.7.1.74). Catalysed by deoxycitidine/deoxyadenosine/deoxyguanosine kinase: zgc:110540, dck.
Butanoic acid <=> Butanoyl-CoA. ATP + Butanoic acid + CoA <=> AMP + Diphosphate + Butanoyl-CoA (R01176, EC 6.2.1.2). Catalysed by medium-chain acyl-CoA synthetase: acsm3 (125250272).
Pyridoxal <=> 4-Pyridoxate. Pyridoxal + Oxygen + H2O <=> 4-Pyridoxate + Hydrogen peroxide (R01709, EC 1.2.3.1). Catalysed by aldehyde oxidase: aox5, aox6.
Pyridoxal <=> Pyridoxamine. Pyridoxamine + H2O + Oxygen <=> Pyridoxal + Ammonia + Hydrogen peroxide (R01710, EC 1.4.3.5). Catalysed by pyridoxamine 5'-phosphate oxidase: pnpo.
Pyridoxal <=> Pyridoxine. Pyridoxine + Oxygen <=> Pyridoxal + Hydrogen peroxide (R01711, EC 1.4.3.5). Catalysed by pyridoxamine 5'-phosphate oxidase: pnpo.
(R)-S-Lactoylglutathione <=> (R)-Lactate. (R)-S-Lactoylglutathione + H2O <=> Glutathione + (R)-Lactate (R01736, EC 3.1.2.6). Catalysed by hydroxyacylglutathione hydrolase: hagh (125264031).
D-Sorbitol <=> alpha-D-Glucose. D-Sorbitol + NADP+ <=> alpha-D-Glucose + NADPH + H+ (R01787, EC 1.1.1.21). Catalysed by aldehyde reductase: akr1b1.2.
Sedoheptulose <=> Sedoheptulose 7-phosphate. ATP + Sedoheptulose <=> ADP + Sedoheptulose 7-phosphate (R01844, EC 2.7.1.14). Catalysed by sedoheptulokinase: shpk (125267048).
D-Glucosamine <=> D-Glucosamine 6-phosphate. ATP + D-Glucosamine <=> ADP + D-Glucosamine 6-phosphate (R01961, EC 2.7.1.1). Catalysed by hexokinase: hk2, hkdc1, hk1.
Histamine <=> Imidazole-4-acetaldehyde. Histamine + Oxygen + H2O <=> Imidazole-4-acetaldehyde + Ammonia + Hydrogen peroxide (R02150, EC 1.4.3.22). Catalysed by diamine oxidase: aoc1.
Imidazole-4-acetaldehyde <=> Imidazole-4-acetate. Imidazole-4-acetaldehyde + NAD+ + H2O <=> Imidazole-4-acetate + NADH + H+ (R04065, EC 1.2.1.3). Catalysed by aldehyde dehydrogenase (NAD+): aldh3a1, aldh3a2a, aldh3a2b, 125267625, aldh16a1; aldehyde dehydrogenase family 9 member A1: aldh9a1b, aldh9a1a.1; aldehyde dehydrogenase family 7 member A1: aldh7a1.
Histamine <=> N-Methylhistamine. S-Adenosyl-L-methionine + Histamine <=> S-Adenosyl-L-homocysteine + N-Methylhistamine (R02155, EC 2.1.1.8). Catalysed by histamine N-methyltransferase: hnmt (125270035).
N-Methylhistamine <=> Methylimidazole acetaldehyde. N-Methylhistamine + H2O + Oxygen <=> Methylimidazole acetaldehyde + Ammonia + Hydrogen peroxide (R04674, EC 1.4.3.22, 1.4.3.4). Catalysed by monoamine oxidase: si:ch211-127i16.2, maoa; diamine oxidase: aoc1.
Methylimidazole acetaldehyde <=> Methylimidazoleacetic acid. Methylimidazole acetaldehyde + NAD+ + H2O <=> Methylimidazoleacetic acid + NADH + H+ (R04996, EC 1.2.1.5). Catalysed by aldehyde dehydrogenase (NAD(P)+): aldh3b4, aldh3b1.
5alpha-Pregnane-3,20-dione <=> Progesterone. 5alpha-Pregnane-3,20-dione + NADP+ <=> Progesterone + NADPH + H+ (R02208, EC 1.3.1.22). Catalysed by 3-oxo-5-alpha-steroid 4-dehydrogenase 1: srd5a1; 3-oxo-5-alpha-steroid 4-dehydrogenase 2: srd5a2a, srd5a2b; 3-oxo-5-alpha-steroid 4-dehydrogenase 3 / polyprenol reductase: srd5a3.
Prostaglandin H2 <=> Prostaglandin G2. Prostaglandin H2 + Acceptor + H2O <=> Prostaglandin G2 + Reduced acceptor (R00073, EC 1.14.99.1). Catalysed by prostaglandin-endoperoxide synthase 1: ptgs1 (125267551); prostaglandin-endoperoxide synthase 2: ptgs2a (125250692), ptgs2b (125278201).
Prostaglandin G2 <=> Arachidonate. Arachidonate + 2 Oxygen <=> Prostaglandin G2 (R01590, EC 1.14.99.1). Catalysed by prostaglandin-endoperoxide synthase 1: ptgs1; prostaglandin-endoperoxide synthase 2: ptgs2a, ptgs2b.
Arachidonate <=> Phosphatidylcholine. Phosphatidylcholine + H2O <=> 1-Acyl-sn-glycero-3-phosphocholine + Arachidonate (R01317, EC 3.1.1.4). Catalysed by secretory phospholipase A2: proca1, pla2g3, pla2g10, pla2g12b, 125280058, 125280061, 125280062, 125280063; phospholipase B1, membrane-associated: plb1; cytosolic phospholipase A2: 125245073, 125246655, pla2g4aa, 125261869, 125261870, 125262001, 125266030, 125266031, 125266034, 125266162, 125266251, 125266252, 125266253, 125266254, 125266255, 125266256, 125266257, 125266258, 125266259, 125266261, 125266268, 125266277, 125266278, 125266279, 125266336, pla2g4f.2, pla2g4f.1, pla2g4ab; calcium-independent phospholipase A2: pla2g6; HRAS-like suppressor 3: 125258879, 125259348, 125274627.
Arachidonate <=> 12(S)-HPETE. Arachidonate + Oxygen <=> 12(S)-HPETE (R01596, EC 1.13.11.31). Catalysed by arachidonate 12-lipoxygenase: alox12 (125264591).
12(S)-HPETE <=> Hepoxilin A3 (R07039, EC 5.4.4.7). Catalysed by hydroperoxy icosatetraenoate dehydratase/isomerase: si:dkey-17e16.9 (125253227).
12(S)-HPETE <=> Hepoxilin B3 (R07040, EC 5.4.4.7). Catalysed by hydroperoxy icosatetraenoate dehydratase/isomerase: si:dkey-17e16.9.
Arachidonate <=> 14,15-EET. Arachidonate + Oxygen + NADPH + H+ <=> 14,15-EET + NADP+ + H2O (R07048, EC 1.14.14.1). Catalysed by cytochrome P450 family 2 subfamily J: 125271930, 125277848, 125277849, 125277850, 125277851, 125277854, 125277856.
14,15-EET <=> 14,15-DHET. 14,15-EET + H2O <=> 14,15-DHET (R07108, EC 3.3.2.10). Catalysed by soluble epoxide hydrolase / lipid-phosphate phosphatase: ephx2.
Arachidonate <=> 11,12-EET. Arachidonate + Oxygen + NADPH + H+ <=> 11,12-EET + NADP+ + H2O (R07050, EC 1.14.14.1). Catalysed by cytochrome P450 family 2 subfamily J: 125271930, 125277848, 125277849, 125277850, 125277851, 125277854, 125277856.
11,12-EET <=> 11,12-DHET. 11,12-EET + H2O <=> 11,12-DHET (R07109, EC 3.3.2.10). Catalysed by soluble epoxide hydrolase / lipid-phosphate phosphatase: ephx2.
Arachidonate <=> 8,9-EET. Arachidonate + Oxygen + NADPH + H+ <=> 8,9-EET + NADP+ + H2O (R07051, EC 1.14.14.1). Catalysed by cytochrome P450 family 2 subfamily J: 125271930, 125277848, 125277849, 125277850, 125277851, 125277854, 125277856.
8,9-EET <=> 8,9-DHET. 8,9-EET + H2O <=> 8,9-DHET (R07110, EC 3.3.2.10). Catalysed by soluble epoxide hydrolase / lipid-phosphate phosphatase: ephx2.
Arachidonate <=> 5,6-EET. Arachidonate + Oxygen + NADPH + H+ <=> 5,6-EET + NADP+ + H2O (R07052, EC 1.14.14.1). Catalysed by cytochrome P450 family 2 subfamily J: 125271930, 125277848, 125277849, 125277850, 125277851, 125277854, 125277856.
5,6-EET <=> 5,6-DHET. 5,6-EET + H2O <=> 5,6-DHET (R07111, EC 3.3.2.10). Catalysed by soluble epoxide hydrolase / lipid-phosphate phosphatase: ephx2.
Arachidonate <=> 8(S)-HPETE. Arachidonate + Oxygen <=> 8(S)-HPETE (R07053, EC 1.13.11.-). Catalysed by arachidonate 15-lipoxygenase (second type) / 8-lipoxygenase (S-type): 125244160, 125244167, 125246017, 125246255, 125261560, 125261680, 125263302, 125265930, 125265931, 125268876.
Prostaglandin H2 <=> Prostaglandin I2 (R02267, EC 5.3.99.4). Catalysed by prostacyclin synthase: ptgis (125273493).
Prostaglandin D2 <=> Prostaglandin H2. Prostaglandin H2 <=> Prostaglandin D2 (R02266, EC 5.3.99.2). Catalysed by prostaglandin-H2 D-isomerase: 125246196, 125258486, zgc:153704 (125266328), 125269051.
Thromboxane A2 <=> Prostaglandin H2. Prostaglandin H2 <=> Thromboxane A2 (R02268, EC 5.3.99.5). Catalysed by thromboxane-A synthase: tbxas1 (125253843).
Nicotinamide-beta-riboside <=> Nicotinamide. Nicotinamide-beta-riboside + Orthophosphate <=> Nicotinamide + alpha-D-Ribose 1-phosphate (R02294, EC 2.4.2.1). Catalysed by purine-nucleoside phosphorylase: pnp4b, pnp5b, pnp6, pnp4a, pnp5a.
Nicotinamide-beta-riboside <=> Nicotinamide D-ribonucleotide. Nicotinamide D-ribonucleotide + H2O <=> Nicotinamide-beta-riboside + Orthophosphate (R02323, EC 3.1.3.5). Catalysed by 5'-nucleotidase: 125247727, 125255788, 125256846, nt5c1ab, nt5c2b, nt5c1aa, nt5c2a, 125277088, nt5c1bb; 5'-nucleotidase: nt5e, 125277735.
Nicotinamide D-ribonucleotide <=> NAD+. NAD+ + H2O <=> AMP + Nicotinamide D-ribonucleotide (R00103, EC 3.6.1.22, 3.6.1.9). Catalysed by ectonucleotide pyrophosphatase/phosphodiesterase family member 1/3: 125275982, enpp1; NAD+ diphosphatase: nudt13, nudt12.
Nicotinamide D-ribonucleotide <=> NAD+. ATP + Nicotinamide D-ribonucleotide <=> Diphosphate + NAD+ (R00137, EC 2.7.7.1, 2.7.7.18). Catalysed by nicotinamide mononucleotide adenylyltransferase: nmnat3, nmnat2, 125256686, nmnat1.
Nicotinamide D-ribonucleotide <=> Nicotinamide. Nicotinamide D-ribonucleotide + Diphosphate <=> Nicotinamide + 5-Phospho-alpha-D-ribose 1-diphosphate (R01271, EC 2.4.2.12). Catalysed by nicotinamide phosphoribosyltransferase: nampt1 (125245168), nampt2 (125256331).
Nicotinamide-beta-riboside <=> Nicotinamide D-ribonucleotide. ATP + Nicotinamide-beta-riboside <=> ADP + Nicotinamide D-ribonucleotide (R02324, EC 2.7.1.22). Catalysed by nicotinamide/nicotinate riboside kinase: nmrk2, mibp2, mibp, 125268346, 125271058.
Bilirubin <=> Bilirubin beta-diglucuronide. 2 UDP-glucuronate + Bilirubin <=> 2 UDP + Bilirubin beta-diglucuronide (R02389, EC 2.4.1.17). Catalysed by glucuronosyltransferase: ugt5a1, 125247143, ugt5a2, 125247146, 125247148, 125247607, ugt5f1, 125254295, 125254340, 125254403, 125256688, 125257038, 125257128, 125257129, 125257180, 125257632, 125258891, ugt5g2, ugt5d1, 125267280, 125267281, 125267282, 125267641, ugt2a5, 125270030, 125270713, 125272735, 125272736, 125272737, 125272738, 125272739, 125272740, ugt5g1, ugt5e1.
Bilirubin <=> Biliverdin. Bilirubin + NAD+ <=> Biliverdin + NADH + H+ (R02391, EC 1.3.1.24). Catalysed by biliverdin reductase: blvra (125251391); biliverdin reductase / flavin reductase: blvrb (125254500).
Bilirubin <=> Biliverdin. Bilirubin + NADP+ <=> Biliverdin + NADPH + H+ (R02393, EC 1.3.1.24). Catalysed by biliverdin reductase: blvra; biliverdin reductase / flavin reductase: blvrb.
Cysteamine <=> Hypotaurine. Cysteamine + Oxygen <=> Hypotaurine (R02467, EC 1.13.11.19). Catalysed by cysteamine dioxygenase: adoa (125255674), adob (125268988).
Deoxycytidine <=> Deoxyuridine. Deoxycytidine + H2O <=> Deoxyuridine + Ammonia (R02485, EC 3.5.4.5). Catalysed by cytidine deaminase: cdab, 125260072, 125260609, zgc:103586.
Deoxyuridine <=> dUMP. ATP + Deoxyuridine <=> ADP + dUMP (R02099, EC 2.7.1.21). Catalysed by thymidine kinase: tk1, tk2.
Deoxyuridine <=> dUMP. dUMP + H2O <=> Deoxyuridine + Orthophosphate (R02102, EC 3.1.3.5, 3.1.3.89). Catalysed by 5'-nucleotidase: 125247727, 125255788, 125256846, nt5c1ab, nt5c2b, nt5c1aa, nt5c2a, 125277088, nt5c1bb; 5'-deoxynucleotidase: hddc2; 5'-nucleotidase: nt5e, 125277735.
Deoxyuridine <=> Uracil. Deoxyuridine + Orthophosphate <=> Uracil + 2-Deoxy-D-ribose 1-phosphate (R02484, EC 2.4.2.3, 2.4.2.4, 2.4.2.1). Catalysed by uridine phosphorylase: upp1, upp2; thymidine phosphorylase: 125244855; purine-nucleoside phosphorylase: pnp4b, pnp5b, pnp6, pnp4a, pnp5a.
(R)-Lactaldehyde <=> Methylglyoxal. (R)-Lactaldehyde + NAD+ <=> Methylglyoxal + NADH + H+ (R02527, EC 1.1.1.79). Catalysed by glyoxylate/hydroxypyruvate reductase: grhpra, grhprb.
Prostaglandin F2alpha <=> Prostaglandin E2. Prostaglandin F2alpha + NADP+ <=> Prostaglandin E2 + NADPH + H+ (R02581, EC 1.1.1.184, 1.1.1.189). Catalysed by carbonyl reductase 1: cbr1l, cbr1.
Prostaglandin E2 <=> Prostaglandin H2. Prostaglandin H2 <=> Prostaglandin E2 (R02265, EC 5.3.99.3). Catalysed by microsomal prostaglandin-E synthase 2: ptgesl (125279682); microsomal prostaglandin-E synthase 1: ptges (125267140); cytosolic prostaglandin-E synthase: ptges3b (125260102), ptges3a (125260178).
N-Trimethyl-2-aminoethylphosphonate <=> CMP-N-trimethyl-2-aminoethylphosphonate. CTP + N-Trimethyl-2-aminoethylphosphonate <=> Diphosphate + CMP-N-trimethyl-2-aminoethylphosphonate (R02590, EC 2.7.7.15). Catalysed by choline-phosphate cytidylyltransferase: pcyt1aa, pcyt1bb, pcyt1ab, pcyt1ba.
CMP-N-trimethyl-2-aminoethylphosphonate <=> Diacylglyceryl-N-trimethyl-2-aminoethylphosphonate. CMP-N-trimethyl-2-aminoethylphosphonate + 1,2-Diacyl-sn-glycerol <=> CMP + Diacylglyceryl-N-trimethyl-2-aminoethylphosphonate (R04922, EC 2.7.8.2). Catalysed by diacylglycerol cholinephosphotransferase: chpt1; choline/ethanolamine phosphotransferase: cept1b, cept1a.
beta-D-Fructose 2,6-bisphosphate <=> beta-D-Fructose 6-phosphate. beta-D-Fructose 2,6-bisphosphate + H2O <=> beta-D-Fructose 6-phosphate + Orthophosphate (R02731, EC 3.1.3.46). Catalysed by 6-phosphofructo-2-kinase / fructose-2,6-biphosphatase 3: pfkfb3 (125245104); fructose-2,6-bisphosphatase: tigarb (125244653), tigara (125246744).
beta-D-Fructose 6-phosphate <=> alpha-D-Glucose 6-phosphate. alpha-D-Glucose 6-phosphate <=> beta-D-Fructose 6-phosphate (R02740, EC 5.3.1.9). Catalysed by glucose-6-phosphate isomerase: gpia, gpib.
2-Deoxy-D-ribose 1-phosphate <=> 2-Deoxy-D-ribose 5-phosphate (R02749, EC 5.4.2.7). Catalysed by phosphoglucomutase / phosphopentomutase: pgm2.
2-Deoxy-D-ribose 5-phosphate <=> D-Glyceraldehyde 3-phosphate. 2-Deoxy-D-ribose 5-phosphate <=> D-Glyceraldehyde 3-phosphate + Acetaldehyde (R01066, EC 4.1.2.4). Catalysed by deoxyribose-phosphate aldolase: dera (125246435).
2-Deoxy-D-ribose 5-phosphate <=> Deoxyribose. 2-Deoxy-D-ribose 5-phosphate + ADP <=> Deoxyribose + ATP (R02750, EC 2.7.1.15). Catalysed by ribokinase: rbks.
3-Oxoacyl-[acyl-carrier protein] <=> (3R)-3-Hydroxyacyl-[acyl-carrier protein]. (3R)-3-Hydroxyacyl-[acyl-carrier protein] + NADP+ <=> 3-Oxoacyl-[acyl-carrier protein] + NADPH + H+ (R02767, EC 1.1.1.-). Catalysed by carbonyl reductase 4 / 3-oxoacyl-[acyl-carrier protein] reductase beta subunit: cbr4.
(3R)-3-Hydroxyacyl-[acyl-carrier protein] <=> trans-2,3-Dehydroacyl-[acyl-carrier protein]. (3R)-3-Hydroxyacyl-[acyl-carrier protein] <=> trans-2,3-Dehydroacyl-[acyl-carrier protein] + H2O (R10208, EC 4.2.1.-). Catalysed by 3-hydroxyacyl-thioester dehydratase, animal type: 125263596.
P1,P4-Bis(5'-xanthosyl) tetraphosphate <=> XTP. P1,P4-Bis(5'-xanthosyl) tetraphosphate + H2O <=> XTP + Xanthosine 5'-phosphate (R02805, EC 3.6.1.17). Catalysed by bis(5'-nucleosidyl)-tetraphosphatase: nudt2.
XTP <=> Xanthosine 5'-phosphate. XTP + H2O <=> Xanthosine 5'-phosphate + Diphosphate (R02720, EC 3.6.1.66). Catalysed by XTP/dITP diphosphohydrolase: itpa.
21-Deoxycortisol <=> Cortisol. 21-Deoxycortisol + [Reduced NADPH---hemoprotein reductase] + Oxygen <=> Cortisol + [Oxidized NADPH---hemoprotein reductase] + H2O (R02838, EC 1.14.14.16). Catalysed by steroid 21-monooxygenase: cyp21a2.
5-Hydroxyindoleacetaldehyde <=> Serotonin. Serotonin + H2O + Oxygen <=> 5-Hydroxyindoleacetaldehyde + Ammonia + Hydrogen peroxide (R02908, EC 1.4.3.4). Catalysed by monoamine oxidase: si:ch211-127i16.2, maoa.
Pantetheine <=> Pantetheine 4'-phosphate. ATP + Pantetheine <=> ADP + Pantetheine 4'-phosphate (R02971, EC 2.7.1.33). Catalysed by type II pantothenate kinase: pank1b, pank1a, pank2.
Leukotriene B4 <=> Leukotriene A4. Leukotriene A4 + H2O <=> Leukotriene B4 (R03057, EC 3.3.2.6). Catalysed by leukotriene-A4 hydrolase: lta4h (125245488).
Leukotriene A4 <=> 5(S)-HPETE. 5(S)-HPETE <=> Leukotriene A4 + H2O (R03058, EC 1.13.11.34). Catalysed by arachidonate 5-lipoxygenase: 125257158, 125265844, alox5a (125276632), 125279367, 125279782.
5(S)-HPETE <=> Arachidonate. Arachidonate + Oxygen <=> 5(S)-HPETE (R01595, EC 1.13.11.34). Catalysed by arachidonate 5-lipoxygenase: 125257158, 125265844, alox5a, 125279367, 125279782.
5(S)-HPETE <=> 5(S)-HETE. 2 Glutathione + 5(S)-HPETE <=> Glutathione disulfide + 5(S)-HETE + H2O (R07034, EC 1.11.1.12). Catalysed by phospholipid-hydroperoxide glutathione peroxidase: gpx4b, gpx4a.
Leukotriene C4 <=> Leukotriene A4. Leukotriene A4 + Glutathione <=> Leukotriene C4 (R03059, EC 4.4.1.20). Catalysed by leukotriene-C4 synthase: ltc4s (125258692).
3-Mercaptolactate <=> Mercaptopyruvate. 3-Mercaptolactate + NAD+ <=> Mercaptopyruvate + NADH + H+ (R03104, EC 1.1.1.27). Catalysed by L-lactate dehydrogenase: ldhba, ldha, ldhbb.
N-Formyl-L-aspartate <=> L-Aspartate. N-Formyl-L-aspartate + H2O <=> Formate + L-Aspartate (R00526, EC 3.5.1.15). Catalysed by aspartoacylase: 125280015.
4-Trimethylammoniobutanal <=> 4-Trimethylammoniobutanoate. 4-Trimethylammoniobutanal + NAD+ + H2O <=> 4-Trimethylammoniobutanoate + NADH + H+ (R03283, EC 1.2.1.3, 1.2.1.47). Catalysed by aldehyde dehydrogenase (NAD+): aldh3a1, aldh3a2a, aldh3a2b, 125267625, aldh16a1; aldehyde dehydrogenase family 9 member A1: aldh9a1b, aldh9a1a.1; aldehyde dehydrogenase family 7 member A1: aldh7a1.
4-Trimethylammoniobutanoate <=> Carnitine. 4-Trimethylammoniobutanoate + 2-Oxoglutarate + Oxygen <=> Carnitine + Succinate + CO2 (R02397, EC 1.14.11.1). Catalysed by gamma-butyrobetaine dioxygenase: bbox1 (125264800).
Pseudouridine <=> Pseudouridine 5'-phosphate. ATP + Pseudouridine <=> ADP + Pseudouridine 5'-phosphate (R03315, EC 2.7.1.83). Catalysed by pseudouridylate synthase / pseudouridine kinase: zgc:136858.
D-myo-Inositol 1,3-bisphosphate <=> Inositol 1-phosphate. D-myo-Inositol 1,3-bisphosphate + H2O <=> Inositol 1-phosphate + Orthophosphate (R03330, EC 3.1.3.64). Catalysed by myotubularin: mtm1.
Protein lysine <=> Procollagen 5-hydroxy-L-lysine. Protein lysine + 2-Oxoglutarate + Oxygen <=> Procollagen 5-hydroxy-L-lysine + Succinate + CO2 (R03376, EC 1.14.11.4). Catalysed by procollagen-lysine,2-oxoglutarate 5-dioxygenase 1: plod1a (125280283); procollagen-lysine,2-oxoglutarate 5-dioxygenase 2: plod2 (125257958); lysyl hydroxylase/galactosyltransferase/glucosyltransferase: plod3 (125260123).
Procollagen 5-hydroxy-L-lysine <=> 5-(D-Galactosyloxy)-L-lysine-procollagen. UDP-alpha-D-galactose + Procollagen 5-hydroxy-L-lysine <=> UDP + 5-(D-Galactosyloxy)-L-lysine-procollagen (R03380, EC 2.4.1.50). Catalysed by collagen beta-1,O-galactosyltransferase: colgalt2a (125251523), cercam (125257684), colgalt1a (125267077), colgalt1b (125271017), colgalt2b (125280236); lysyl hydroxylase/galactosyltransferase/glucosyltransferase: plod3.
L-Hydroxylysine <=> 5-Phosphooxy-L-lysine. GTP + L-Hydroxylysine <=> GDP + 5-Phosphooxy-L-lysine (R03378, EC 2.7.1.81). Catalysed by hydroxylysine kinase: hykk.2 (125254632).
5-Phosphooxy-L-lysine <=> L-2-Aminoadipate 6-semialdehyde. 5-Phosphooxy-L-lysine + H2O <=> L-2-Aminoadipate 6-semialdehyde + Ammonia + Orthophosphate (R10270, EC 4.2.3.134). Catalysed by 5-phosphonooxy-L-lysine phospho-lyase: phykpl (125249736).
1-(1-Alkenyl)-sn-glycero-3-phosphoethanolamine <=> sn-Glycero-3-phosphoethanolamine. 1-(1-Alkenyl)-sn-glycero-3-phosphoethanolamine + H2O <=> Aldehyde + sn-Glycero-3-phosphoethanolamine (R03415, EC 3.3.2.2). Catalysed by alkenylglycerophosphocholine hydrolase: tmem86a (125247177), tmem86b (125279474).
N6,N6,N6-Trimethyl-L-lysine <=> (3S)-3-Hydroxy-N6,N6,N6-trimethyl-L-lysine. N6,N6,N6-Trimethyl-L-lysine + 2-Oxoglutarate + Oxygen <=> (3S)-3-Hydroxy-N6,N6,N6-trimethyl-L-lysine + Succinate + CO2 (R03451, EC 1.14.11.8). Catalysed by trimethyllysine dioxygenase: tmlhe (125253036).
1D-myo-Inositol 3,4,5,6-tetrakisphosphate <=> 1D-myo-Inositol 1,3,4,5,6-pentakisphosphate. ATP + 1D-myo-Inositol 3,4,5,6-tetrakisphosphate <=> ADP + 1D-myo-Inositol 1,3,4,5,6-pentakisphosphate (R03479, EC 2.7.1.134). Catalysed by inositol-1,3,4-trisphosphate 5/6-kinase / inositol-tetrakisphosphate 1-kinase: itpk1b, itpk1a.
Phylloquinone <=> Vitamin K1 epoxide. Phylloquinone + Oxidized dithiothreitol + H2O <=> Vitamin K1 epoxide + Dithiothreitol (R03511, EC 1.17.4.4). Catalysed by vitamin-K-epoxide reductase (warfarin-sensitive): vkorc1 (125255907), vkorc1l1 (125266285).

This pathway is Metabolic pathways - Megalobrama amblycephala (Wuchang bream).
KEGG pathway mamb01100
